One subsystem of Path2Models BMID000000140245, a genome-scale metabolic model of Mycobacterium rhodesiae (strain NBB3): 20 reactions and 43 genes.
The model assigns no subsystems; reactions are grouped by the KEGG pathway of their KEGG reaction, so a group may be only a fragment of its pathway. Arrows are two-way because the pipeline did not curate directions.

1. Acetyl-CoA:acetyl-CoA C-acetyltransferase, EC 2.3.1.16, 2.3.1.9
   CoA + acetoacetyl-CoA(4-) ⇌ 2 acetyl-CoA(4-)  (intracellular)
   Genes: MycrhN_1482 or MycrhN_2269 or MycrhN_2285 or MycrhN_2312 or MycrhN_2616 or MycrhN_3108 or MycrhN_3317 or MycrhN_3510 or MycrhN_3850 or MycrhN_4854 or MycrhN_5191 or MycrhN_6068 or MycrhN_6080

2. 1-Deoxy-D-xylulose-5-phosphate pyruvate-lyase (carboxylating), EC 2.2.1.7
   H(+) + pyruvate + D-glyceraldehyde 3-phosphate ⇌ CO(2) + 1-deoxy-D-xylulose 5-phosphate(2-)  (intracellular)
   Genes: MycrhN_5545 or MetaCyc_GI37_5538_MONOMER

3. 1-Deoxy-D-xylulose-5-phosphate isomeroreductase, EC 1.1.1.267
   H(+) + NADPH + 1-deoxy-D-xylulose 5-phosphate(2-) ⇌ 2-C-methyl-D-erythritol 4-phosphate(2-) + NADP(+)  (intracellular)
   Genes: MycrhN_5717 or MetaCyc_GI37_5710_MONOMER

4. CTP: 2-C-Methyl-D-erythritol 4-phosphate cytidylyltransferase, EC 2.7.7.60
   H(+) + diphosphate(3-) + 4-CDP-2-C-methyl-D-erythritol(2-) ⇌ H(+) + 2-C-methyl-D-erythritol 4-phosphate(2-) + CTP(3-)  (intracellular)
   Genes: MycrhN_4057 or MycrhN_4058 or MetaCyc_GI37_2219_MONOMER

5. dimethyallyl diphosphate:NADP+ oxidoreductase, EC 1.17.1.2
   Dimethylallyl diphosphate + H2O + NADP(+) ⇌ H(+) + NADPH + 1-hydroxy-2-methyl-2-(E)-butenyl 4-diphosphate  (intracellular)
   Genes: MycrhN_3554 or MetaCyc_GI37_3547_MONOMER

6. (E)-4-hydroxy-3-methylbut-2-en-1-yl-diphosphate:oxidized ferredoxin oxidoreductase (hydrating), EC 1.17.7.1
   H(+) + 2-C-methyl-D-erythritol 2,4-cyclic diphosphate(2-) + 2 reduced ferredoxin ⇌ 2 oxidized ferredoxin + H2O + 1-hydroxy-2-methyl-2-(E)-butenyl 4-diphosphate  (intracellular)
   Genes: MycrhN_5715 or MetaCyc_GI37_5708_MONOMER

7. R08210, EC 1.17.1.2
   Dimethylallyl diphosphate + H2O + NAD(+) ⇌ H(+) + NADH(2-) + 1-hydroxy-2-methyl-2-(E)-butenyl 4-diphosphate  (intracellular)
   Genes: MycrhN_3554

8. isopentenyl-diphosphate:NAD(P)+ oxidoreductase, EC 1.17.1.2
   H2O + NADP(+) + Isopentenyl diphosphate ⇌ H(+) + NADPH + 1-hydroxy-2-methyl-2-(E)-butenyl 4-diphosphate  (intracellular)
   Genes: MycrhN_3554 or MetaCyc_GI37_3547_MONOMER

9. isopentenyl-diphosphate:NAD+ oxidoreductase, EC 1.17.1.2
   H2O + NAD(+) + Isopentenyl diphosphate ⇌ H(+) + NADH(2-) + 1-hydroxy-2-methyl-2-(E)-butenyl 4-diphosphate  (intracellular)
   Genes: MycrhN_3554

10. geranylgeranyl reductase, EC 1.3.1.83
   H(+) + Geranylgeranyl diphosphate + 3 NADPH ⇌ 3 NADP(+) + Phytyl diphosphate  (intracellular)
   Genes: MetaCyc_GI37_1008_MONOMER or MetaCyc_GI37_5984_MONOMER

11. 2-trans,6-trans-farnesol:NADP+ 1-oxidoreductase, EC 1.1.1.216
   H(+) + (2E,6E)-farnesal + NADPH ⇌ (2E,6E)-farnesol + NADP(+)  (intracellular)

12. ATP:4-(Cytidine 5'-diphospho)-2-C-methyl-D-erythritol 2-phosphotransferase, EC 2.7.1.148
   H(+) + 4-CDP-2-C-methyl-D-erythritol 2-phosphate + ADP ⇌ 4-CDP-2-C-methyl-D-erythritol(2-) + ATP  (intracellular)
   Genes: MycrhN_3400 or MetaCyc_GI37_3393_MONOMER

13. 2-Phospho-4-(cytidine 5'-diphospho)-2-C-methyl-D-erythritol CMP-lyase (cyclizing), EC 4.6.1.12
   4-CDP-2-C-methyl-D-erythritol 2-phosphate ⇌ 2-C-methyl-D-erythritol 2,4-cyclic diphosphate(2-) + CMP  (intracellular)
   Genes: MycrhN_2223 or MetaCyc_GI37_2219_MONOMER

14. Isopentenyl-diphosphate delta3-delta2-isomerase, EC 5.3.3.2
   Dimethylallyl diphosphate ⇌ Isopentenyl diphosphate  (intracellular)
   Genes: MycrhN_3660 or MycrhN_5863 or MetaCyc_GI37_3653_MONOMER or MetaCyc_GI37_5856_MONOMER

15. GPPSYN-RXN, EC 2.5.1.1, 2.5.1.10, 2.5.1.29
   Dimethylallyl diphosphate + Isopentenyl diphosphate ⇌ Geranyl diphosphate + diphosphate(3-)  (intracellular)
   Genes: MycrhN_3654 or MycrhN_4538

16. Z-farnesyl diphosphate synthase, EC 2.5.1.68
   3 H(+) + Geranyl diphosphate + Isopentenyl diphosphate ⇌ diphosphate(3-) + (2Z,6E)-Farnesyl diphosphate  (intracellular)
   Genes: MycrhN_3527

17. Geranyl-diphosphate:isopentenyl-diphosphate geranyltrans-transferase, EC 2.5.1.1, 2.5.1.10, 2.5.1.29
   Geranyl diphosphate + Isopentenyl diphosphate ⇌ diphosphate(3-) + Farnesyl diphosphate  (intracellular)
   Genes: MycrhN_3654 or MycrhN_4538

18. trans,trans-Farnesyl-diphosphate:isopentenyl-diphosphate farnesyltranstransferase, EC 2.5.1.29
   Farnesyl diphosphate + Isopentenyl diphosphate ⇌ diphosphate(3-) + Geranylgeranyl diphosphate  (intracellular)
   Genes: MycrhN_3654 or MycrhN_4538 or MetaCyc_GI37_1007_MONOMER or MetaCyc_GI37_3647_MONOMER or MetaCyc_GI37_4531_MONOMER

19. (2E,6E)-farnesyl-diphosphate:isopentenyl-diphosphate farnesyltranstransferase (adding 4 isopentenyl units), EC 2.5.1.30
   Farnesyl diphosphate + 4 Isopentenyl diphosphate ⇌ 4 diphosphate(3-) + all-trans-Heptaprenyl diphosphate  (intracellular)
   Genes: MycrhN_1008

20. (2E,6E)-farnesyl-diphosphate:isopentenyl-diphosphate cistransferase (adding 8 isopentenyl units), EC 2.5.1.31
   Farnesyl diphosphate + 8 Isopentenyl diphosphate ⇌ 8 diphosphate(3-) + Undecaprenyl diphosphate  (intracellular)
   Genes: MetaCyc_GI37_683_MONOMER or MetaCyc_GI37_3520_MONOMER or MetaCyc_GI37_4338_MONOMER

Subsystem: Terpenoid backbone biosynthesis